AGORA2 Salmonella enterica subsp enterica serovar Newport str CVM 21539: Folate metabolism
Organism: Salmonella enterica subsp enterica serovar Newport str CVM 21539
28 reactions and 31 genes.

- chorismate + L-glutamine -> 4-amino-4-deoxychorismate + L-glutamate in the cytosol. 4-amino-4-deoxychorismate synthase (EC 2.6.1.85), encoded by 789644.3.233_21.peg or 789644.3.3801_22.peg. MetaNetX MNXR30623.
- 4-amino-4-deoxychorismate -> 4-Aminobenzoate + H+ + Pyruvate in the cytosol. 4-aminobenzoate synthase (EC 4.1.3.38), encoded by 789644.3.995.peg. MetaNetX MNXR467.
- 2-Amino-4-hydroxy-6-hydroxymethyl-7,8-dihydropteridine + 4-Aminobenzoate -> Dihydropteroate + H2O in the cytosol. dihydropteroate synthase (EC 2.5.1.15), encoded by (SEEN539_RS35450 or WP_000764711.1) or WP_000445207.1. MetaNetX MNXR1587.
- ATP + Dihydropteroate + L-glutamate -> ADP + 7,8-Dihydrofolate + H+ + phosphate in the cytosol. dihydrofolate synthase (EC 6.3.2.12), encoded by 789644.3.1206_11_19.peg. MetaNetX MNXR32670.
- 7,8-Dihydrofolate + NADP+ <-> Folate + NADPH in the cytosol. dihydrofolate reductase (EC 1.5.1.3), encoded by SEEN539_RS31650 or WP_000624385.1. MetaNetX MNXR2269.
- 7,8-Dihydrofolate + H+ + NADPH <-> NADP+ + 5,6,7,8-Tetrahydrofolate in the cytosol. Dihydrofolate Reductase (EC 1.5.1.3), encoded by 789644.3.1667_12.peg. Rhea 15012; KEGG R00939; MetaNetX MNXR97401.
- 5-formyltetrahydrofolate(2-) + L-glutamate <-> H+ + N-Formyl-L-glutamate + 5,6,7,8-Tetrahydrofolate in the cytosol. 5-Formyltetrahydrofolate:L-glutamate N-formiminotransferase, encoded by WP_001285174.1 or SEEN539_RS23815.
- ATP + L-glutamate + 5,6,7,8-Tetrahydrofolate -> ADP + H+ + phosphate + Tetrahydrofolyl-[Glu](2) in the cytosol. TetrahydrofolateL-glutamate gamma-ligase (ADP-forming) (EC 6.3.2.17), encoded by 789644.3.1206_11_19.peg. MetaNetX MNXR82872.
- 5-Formiminotetrahydrofolate + L-glutamate <-> N-Formimidoyl-L-glutamate + H+ + 5,6,7,8-Tetrahydrofolate in the cytosol. Glutamate formiminotransferase (EC 2.1.2.5) @ Glutamate formyltransferase, encoded by WP_001285174.1 or SEEN539_RS23815. MetaNetX MNXR32839.
- Glycine + NAD+ + 5,6,7,8-Tetrahydrofolate -> CO2 + 5,10-Methylenetetrahydrofolate + NADH + Ammonium in the cytosol. Glycine Cleavage System (EC 2.1.2.10), encoded by WP_001266937.1 or WP_000972957.1 or (WP_001028593.1 or SEEN539_RS28840). MetaNetX MNXR83036.
- 5-Methyltetrahydrofolate + NADP+ <-> 2 H+ + 5,10-Methylenetetrahydrofolate + NADPH in the cytosol. methylenetetrahydrofolate reductase NADPH2 (EC 1.5.1.20), encoded by WP_000007507.1 or SEEN539_RS24610. MetaNetX MNXR3645.
- 5,10-Methylenetetrahydrofolate + NADP+ <-> 5,10-Methenyltetrahydrofolate + NADPH in the cytosol. Methylenetetrahydrofolate Dehydrogenase (NADP) (EC 1.5.1.5), encoded by SEEN539_RS38155 and SEEN539_RS38155. Rhea 22815; KEGG R01220; MetaNetX MNXR101749.
- 5-formyltetrahydrofolate(2-) + H+ <-> H2O + 5,10-Methenyltetrahydrofolate in the cytosol. aminomethyltransferase, encoded by SEEN539_RS28840 or WP_001028593.1. MetaNetX MNXR2272.
- H2O + 5,10-Methenyltetrahydrofolate <-> 10-Formyltetrahydrofolate + H+ in the cytosol. Methenyltetrahydrofolate Cyclohydrolase (EC 3.5.4.9), encoded by SEEN539_RS38155 and SEEN539_RS38155. Rhea 23703; KEGG R01655; MetaNetX MNXR101748.
- 10-Formyltetrahydrofolate + ATP + 4 L-glutamate -> 10-formyltetrahydrofolate-[Glu](5) + ADP + 3 H2O + H+ + phosphate in the cytosol. Folylpolyglutamate Synthetase (10Fthf) (EC 6.3.2.17), encoded by SEEN539_RS29530 and SEEN539_RS29530. MetaNetX MNXR81305.
- 10-Formyltetrahydrofolate + H2O -> Formate + H+ + 5,6,7,8-Tetrahydrofolate in the cytosol. formyltetrahydrofolate deformylase (EC 3.5.1.10), encoded by SEEN539_RS43260 or WP_001191156.1. MetaNetX MNXR2317.
- N2-Formyl-N1-(5-phospho-D-ribosyl)glycinamide + 2 H+ + 5,6,7,8-Tetrahydrofolate <-> N1-(5-Phospho-D-ribosyl)glycinamide + H2O + 5,10-Methenyltetrahydrofolate in the cytosol. rxn03005, encoded by SEEN539_RS28840 or WP_001028593.1.
- 2-Amino-4-hydroxy-6-hydroxymethyl-7,8-dihydropteridine diphosphate + 4-Aminobenzoate -> Dihydropteroate + Diphosphate in the cytosol. dihydropteroate synthase (EC 2.5.1.15), encoded by 789644.3.2474.peg. MetaNetX MNXR69004.
- meso-2,6-Diaminoheptanedioate + H2O + NADP+ <-> H+ + L-2-Amino-6-oxopimelate + NADPH + Ammonium in the cytosol. Meso-diaminopimelate D-dehydrogenase (EC 1.4.1.16), encoded by 789644.3.1211.peg or 789644.3.2775.peg. MetaNetX MNXR93769.
- 7,8-dihydroneopterin 3-triphosphate(4-) + H2O -> Dihydroneopterin monophosphate + H+ + Diphosphate in the cytosol. Dihydroneopterin triphosphate pyrophosphatase (EC 3.6.1.-), no gene assigned. MetaNetX MNXR1717.
- Dihydroneopterin monophosphate + H2O -> Dihydroneopterin + phosphate in the cytosol. Dihydroneopterin monophosphate dephosphorylase (EC 3.6.1.-), no gene assigned. MetaNetX MNXR1716.
- Dihydroneopterin -> 2-Amino-4-hydroxy-6-hydroxymethyl-7,8-dihydropteridine + glycolaldehyde in the cytosol. dihydroneopterin aldolase (EC 4.1.2.25), encoded by 789644.3.2560_7.peg. MetaNetX MNXR1567.
- 2-Amino-4-hydroxy-6-hydroxymethyl-7,8-dihydropteridine + ATP -> 2-Amino-4-hydroxy-6-hydroxymethyl-7,8-dihydropteridine diphosphate + AMP + H+ in the cytosol. 2-amino-4-hydroxy-6-hydroxymethyldihydropteridine diphosphokinase (EC 2.7.6.3), encoded by 789644.3.1562.peg. MetaNetX MNXR55638.
- 5-formyltetrahydrofolate(2-) + ATP -> ADP + 5,10-Methenyltetrahydrofolate + phosphate in the cytosol. 5-Formethyltetrahydrofolate Cyclo-Ligase (EC 6.3.3.2), encoded by (WP_001532573.1 or SEEN539_RS36615) or WP_001263763.1. Rhea 10491; KEGG R02301; MetaNetX MNXR99668.
- GTP + H2O -> Formamidopyrimidine nucleoside triphosphate in the cytosol. GTP 7, 8-8, 9-Dihydrolase (EC 3.5.4.16), encoded by SEEN539_RS39620. MetaNetX MNXR2834.
- Formamidopyrimidine nucleoside triphosphate + H2O -> 2,5-Diaminopyrimidine nucleoside triphosphate + Formate + H+ in the cytosol. Formamidopyrimidine Nucleoside Triphosphate 7, 8-8, 9-Dihydrolase (EC 3.5.4.16), encoded by SEEN539_RS39620. MetaNetX MNXR85297.
- 2,5-Diaminopyrimidine nucleoside triphosphate -> 2,5-Diamino-6-(5-triphosphoryl-3,4-trihydroxy-2-oxopentyl)- amino-4-oxopyrimidine in the cytosol. GTP 7, 8-8, 9-Dihydrolase (EC 3.5.4.16), encoded by SEEN539_RS39620. MetaNetX MNXR74388.
- 7,8-dihydroneopterin 3-triphosphate(4-) + H2O -> 2,5-Diamino-6-(5-triphosphoryl-3,4-trihydroxy-2-oxopentyl)- amino-4-oxopyrimidine in the cytosol. 2-Amino-4-Hydroxy-6- (Erythro-1, 2, 3-Trihydroxypropyl) Dihydropteridine Triphosphate 7, 8-8, 9-Dihydrolase (EC 3.5.4.16), encoded by SEEN539_RS39620. MetaNetX MNXR74304.

Genes: WP_001285174.1, SEEN539_RS23815, 789644.3.995.peg, 789644.3.233_21.peg, 789644.3.3801_22.peg, 789644.3.1211.peg, 789644.3.2775.peg, SEEN539_RS31650, WP_000624385.1, 789644.3.1667_12.peg, 789644.3.1206_11_19.peg, 789644.3.2560_7.peg, SEEN539_RS35450, WP_000764711.1, WP_000445207.1, 789644.3.2474.peg, SEEN539_RS28840, WP_001028593.1, SEEN539_RS29530, WP_001532573.1, SEEN539_RS36615, WP_001263763.1, SEEN539_RS43260, WP_001191156.1, WP_001266937.1, WP_000972957.1, 789644.3.1562.peg, WP_000007507.1, SEEN539_RS24610, SEEN539_RS38155, SEEN539_RS39620